Limonene and pinene degradation in Acidovorax avenae (strain ATCC 19860 / DSM 7227 / JCM 20985 / NCPPB 1011)
Subsystem of Path2Models BMID000000141860, a genome-scale metabolic model of Acidovorax avenae (strain ATCC 19860 / DSM 7227 / JCM 20985 / NCPPB 1011). It holds 3 reactions and 6 genes.
The model assigns no subsystems; reactions are grouped by the KEGG pathway of their KEGG reaction, so a group may be only a fragment of its pathway. Arrows are two-way because the pipeline did not curate directions.

- H2O + perillyl aldehyde + NAD(+) <-> 2 H(+) + NADH(2-) + perillate in the intracellular. Aldehyde:NAD+ oxidoreductase (EC 1.2.1.3), encoded by ACAV_RS05140 or adh or ACAV_RS12125 or ACAV_RS12555 or ACAV_RS14300.
- 3-Hydroxy-2,6-dimethyl-5-methylene-heptanoyl-CoA <-> trans-2-Methyl-5-isopropylhexa-2,5-dienoyl-CoA + H2O in the intracellular. trans-2-Methyl-5-isopropylhexa-2,5-dienoyl-CoA hydro-lyase (EC 4.2.1.17), encoded by ACAV_RS04055.
- 3-Hydroxy-2,6-dimethyl-5-methylene-heptanoyl-CoA <-> cis-2-Methyl-5-isopropylhexa-2,5-dienoyl-CoA + H2O in the intracellular. cis-2-Methyl-5-isopropylhexa-2,5-dienoyl-CoA hydro-lyase (EC 4.2.1.17), encoded by ACAV_RS04055.

Genes: ACAV_RS05140, adh, ACAV_RS12125, ACAV_RS12555, ACAV_RS14300, ACAV_RS04055